The Consensus Genome-Scale Metabolic Model of Yeast (hongzhonglu/digital_cell_course): Transport [erm, gm]
Organism: Saccharomyces cerevisiae S288C
24 reactions.

reaction | equation | compartment | EC | gene rule | PMID
r_3789: diglyceride (1-16:0, 2-16:1) transport, ER membrane-Golgi membrane | diglyceride (1-16:0, 2-16:1) [endoplasmic reticulum membrane] ⇌ diglyceride (1-16:0, 2-16:1) [Golgi membrane] | several | - | - | -
r_3790: diglyceride (1-16:1, 2-16:1) transport, ER membrane-Golgi membrane | diglyceride (1-16:1, 2-16:1) [endoplasmic reticulum membrane] ⇌ diglyceride (1-16:1, 2-16:1) [Golgi membrane] | several | - | - | -
r_3791: diglyceride (1-18:0, 2-16:1) transport, ER membrane-Golgi membrane | diglyceride (1-18:0, 2-16:1) [endoplasmic reticulum membrane] ⇌ diglyceride (1-18:0, 2-16:1) [Golgi membrane] | several | - | - | -
r_3792: diglyceride (1-18:1, 2-16:1) transport, ER membrane-Golgi membrane | diglyceride (1-18:1, 2-16:1) [endoplasmic reticulum membrane] ⇌ diglyceride (1-18:1, 2-16:1) [Golgi membrane] | several | - | - | -
r_3793: diglyceride (1-16:0, 2-18:1) transport, ER membrane-Golgi membrane | diglyceride (1-16:0, 2-18:1) [endoplasmic reticulum membrane] ⇌ diglyceride (1-16:0, 2-18:1) [Golgi membrane] | several | - | - | -
r_3794: diglyceride (1-16:1, 2-18:1) transport, ER membrane-Golgi membrane | diglyceride (1-16:1, 2-18:1) [endoplasmic reticulum membrane] ⇌ diglyceride (1-16:1, 2-18:1) [Golgi membrane] | several | - | - | -
r_3795: diglyceride (1-18:0, 2-18:1) transport, ER membrane-Golgi membrane | diglyceride (1-18:0, 2-18:1) [endoplasmic reticulum membrane] ⇌ diglyceride (1-18:0, 2-18:1) [Golgi membrane] | several | - | - | -
r_3796: diglyceride (1-18:1, 2-18:1) transport, ER membrane-Golgi membrane | diglyceride (1-18:1, 2-18:1) [endoplasmic reticulum membrane] ⇌ diglyceride (1-18:1, 2-18:1) [Golgi membrane] | several | - | - | -
r_3797: phosphatidate (1-16:0, 2-16:1) transport, ER membrane-Golgi membrane | phosphatidate (1-16:0, 2-16:1) [endoplasmic reticulum membrane] ⇌ phosphatidate (1-16:0, 2-16:1) [Golgi membrane] | several | - | - | -
r_3798: phosphatidate (1-16:1, 2-16:1) transport, ER membrane-Golgi membrane | phosphatidate (1-16:1, 2-16:1) [endoplasmic reticulum membrane] ⇌ phosphatidate (1-16:1, 2-16:1) [Golgi membrane] | several | - | - | -
r_3799: phosphatidate (1-18:0, 2-16:1) transport, ER membrane-Golgi membrane | phosphatidate (1-18:0, 2-16:1) [endoplasmic reticulum membrane] ⇌ phosphatidate (1-18:0, 2-16:1) [Golgi membrane] | several | - | - | -
r_3800: phosphatidate (1-18:1, 2-16:1) transport, ER membrane-Golgi membrane | phosphatidate (1-18:1, 2-16:1) [endoplasmic reticulum membrane] ⇌ phosphatidate (1-18:1, 2-16:1) [Golgi membrane] | several | - | - | -
r_3801: phosphatidate (1-16:0, 2-18:1) transport, ER membrane-Golgi membrane | phosphatidate (1-16:0, 2-18:1) [endoplasmic reticulum membrane] ⇌ phosphatidate (1-16:0, 2-18:1) [Golgi membrane] | several | - | - | -
r_3802: phosphatidate (1-16:1, 2-18:1) transport, ER membrane-Golgi membrane | phosphatidate (1-16:1, 2-18:1) [endoplasmic reticulum membrane] ⇌ phosphatidate (1-16:1, 2-18:1) [Golgi membrane] | several | - | - | -
r_3803: phosphatidate (1-18:0, 2-18:1) transport, ER membrane-Golgi membrane | phosphatidate (1-18:0, 2-18:1) [endoplasmic reticulum membrane] ⇌ phosphatidate (1-18:0, 2-18:1) [Golgi membrane] | several | - | - | -
r_3804: phosphatidate (1-18:1, 2-18:1) transport, ER membrane-Golgi membrane | phosphatidate (1-18:1, 2-18:1) [endoplasmic reticulum membrane] ⇌ phosphatidate (1-18:1, 2-18:1) [Golgi membrane] | several | - | - | -
r_3805: 1-phosphatidyl-1D-myo-inositol (1-16:0, 2-16:1) transport, ER membrane-Golgi membrane | 1-phosphatidyl-1D-myo-inositol (1-16:0, 2-16:1) [endoplasmic reticulum membrane] ⇌ 1-phosphatidyl-1D-myo-inositol (1-16:0, 2-16:1) [Golgi membrane] | several | - | - | -
r_3806: 1-phosphatidyl-1D-myo-inositol (1-16:1, 2-16:1) transport, ER membrane-Golgi membrane | 1-phosphatidyl-1D-myo-inositol (1-16:1, 2-16:1) [endoplasmic reticulum membrane] ⇌ 1-phosphatidyl-1D-myo-inositol (1-16:1, 2-16:1) [Golgi membrane] | several | - | - | -
r_3807: 1-phosphatidyl-1D-myo-inositol (1-18:0, 2-16:1) transport, ER membrane-Golgi membrane | 1-phosphatidyl-1D-myo-inositol (1-18:0, 2-16:1) [endoplasmic reticulum membrane] ⇌ 1-phosphatidyl-1D-myo-inositol (1-18:0, 2-16:1) [Golgi membrane] | several | - | - | -
r_3808: 1-phosphatidyl-1D-myo-inositol (1-18:1, 2-16:1) transport, ER membrane-Golgi membrane | 1-phosphatidyl-1D-myo-inositol (1-18:1, 2-16:1) [endoplasmic reticulum membrane] ⇌ 1-phosphatidyl-1D-myo-inositol (1-18:1, 2-16:1) [Golgi membrane] | several | - | - | -
r_3809: 1-phosphatidyl-1D-myo-inositol (1-16:0, 2-18:1) transport, ER membrane-Golgi membrane | 1-phosphatidyl-1D-myo-inositol (1-16:0, 2-18:1) [endoplasmic reticulum membrane] ⇌ 1-phosphatidyl-1D-myo-inositol (1-16:0, 2-18:1) [Golgi membrane] | several | - | - | -
r_3810: 1-phosphatidyl-1D-myo-inositol (1-16:1, 2-18:1) transport, ER membrane-Golgi membrane | 1-phosphatidyl-1D-myo-inositol (1-16:1, 2-18:1) [endoplasmic reticulum membrane] ⇌ 1-phosphatidyl-1D-myo-inositol (1-16:1, 2-18:1) [Golgi membrane] | several | - | - | -
r_3811: 1-phosphatidyl-1D-myo-inositol (1-18:0, 2-18:1) transport, ER membrane-Golgi membrane | 1-phosphatidyl-1D-myo-inositol (1-18:0, 2-18:1) [endoplasmic reticulum membrane] ⇌ 1-phosphatidyl-1D-myo-inositol (1-18:0, 2-18:1) [Golgi membrane] | several | - | - | -
r_3812: 1-phosphatidyl-1D-myo-inositol (1-18:1, 2-18:1) transport, ER membrane-Golgi membrane | 1-phosphatidyl-1D-myo-inositol (1-18:1, 2-18:1) [endoplasmic reticulum membrane] ⇌ 1-phosphatidyl-1D-myo-inositol (1-18:1, 2-18:1) [Golgi membrane] | several | - | - | -